# Carbon fixation pathways in prokaryotes - Pseudomonas putida BIRD-1
KEGG pathway ppb00720
Organism: Pseudomonas putida BIRD-1 (Prokaryotes > Bacteria > other Gammaproteobacteria > Pseudomonas)
The steps and any description are KEGG's general ones. This genome's genes are matched to them by orthology.
Class: Metabolism > Energy metabolism

[Reductive citrate cycle (Arnon-Buchanan cycle) (module M00173, partly present)]
1) Acetyl-CoA => Pyruvate. Reaction R01196 or R10866. No gene is listed for this step.
2) Pyruvate => Phosphoenolpyruvate. ATP + Pyruvate + H2O <=> AMP + Phosphoenolpyruvate + Orthophosphate (R00199, EC 2.7.9.2). Catalysed by pyruvate, water dikinase: ppsA (PPUBIRD1_3571).
3) Phosphoenolpyruvate => Oxaloacetate. Orthophosphate + Oxaloacetate <=> H2O + Phosphoenolpyruvate + CO2 (R00345, EC 4.1.1.31). Catalysed by phosphoenolpyruvate carboxylase: PPUBIRD1_4054.
Alternative to steps 2-3: Pyruvate => Oxaloacetate. ATP + Pyruvate + HCO3- <=> ADP + Orthophosphate + Oxaloacetate (R00344, EC 6.4.1.1). Catalysed by pyruvate carboxylase subunit A: accC (PPUBIRD1_0017); pyruvate carboxylase subunit B: oadA (PPUBIRD1_0016).
4) Oxaloacetate => (S)-Malate. (S)-Malate + NAD+ <=> Oxaloacetate + NADH + H+ (R00342, EC 1.1.1.37). Catalysed by malate dehydrogenase: PPUBIRD1_0698.
5) (S)-Malate <=> Fumarate. (S)-Malate <=> Fumarate + H2O (R01082, EC 4.2.1.2). Catalysed by fumarate hydratase, class I: PPUBIRD1_0948; fumarate hydratase, class II: fumC_2 (PPUBIRD1_3858), fumC (PPUBIRD1_0997).
6) Fumarate <=> Succinate. Quinone + Succinate <=> Hydroquinone + Fumarate (R02164, EC 1.3.5.1). Catalysed by succinate dehydrogenase flavoprotein subunit: sdhA (PPUBIRD1_1661); succinate dehydrogenase iron-sulfur subunit: sdhB (PPUBIRD1_1662); succinate dehydrogenase cytochrome b subunit: sdhC (PPUBIRD1_1659); succinate dehydrogenase membrane anchor subunit: sdhD (PPUBIRD1_1660).
7) Succinate => Succinyl-CoA. ATP + Succinate + CoA <=> ADP + Orthophosphate + Succinyl-CoA (R00405, EC 6.2.1.5). Catalysed by succinyl-CoA synthetase alpha subunit: sucD (PPUBIRD1_1667); succinyl-CoA synthetase beta subunit: sucC (PPUBIRD1_1666).
8) Succinyl-CoA => 2-Oxoglutarate. Reaction R01197. No gene is listed for this step.
9) 2-Oxoglutarate => Isocitrate. Isocitrate + NADP+ <=> 2-Oxoglutarate + CO2 + NADPH + H+ (R00267, EC 1.1.1.42). Catalysed by isocitrate dehydrogenase: PPUBIRD1_1802, PPUBIRD1_1803.
10) Isocitrate => cis-Aconitate. Isocitrate <=> cis-Aconitate + H2O (R01900, EC 4.2.1.3). Catalysed by aconitate hydratase: acnA (PPUBIRD1_3539); aconitate hydratase 2 / 2-methylisocitrate dehydratase: PPUBIRD1_3347.
11) cis-Aconitate => Citrate. Citrate <=> cis-Aconitate + H2O (R01325, EC 4.2.1.3). Catalysed by aconitate hydratase: acnA; aconitate hydratase 2 / 2-methylisocitrate dehydratase: PPUBIRD1_3347.
12) Citrate => (3S)-Citryl-CoA. Reaction R01322. No gene is listed for this step.
13) (3S)-Citryl-CoA => Oxaloacetate + Acetyl-CoA. (3S)-Citryl-CoA <=> Acetyl-CoA + Oxaloacetate (R00354, EC 4.1.3.34). Catalysed by citryl-CoA lyase: PPUBIRD1_2077.

[Further reactions]
Acetyl-CoA => Malonyl-CoA. ATP + Acetyl-CoA + HCO3- <=> ADP + Orthophosphate + Malonyl-CoA (R00742, EC 6.4.1.2). Catalysed by acetyl-CoA carboxylase, biotin carboxylase subunit: accC_2 (PPUBIRD1_0608); acetyl-CoA carboxylase carboxyl transferase subunit alpha: accA (PPUBIRD1_4008); acetyl-CoA carboxylase carboxyl transferase subunit beta: PPUBIRD1_3674; acetyl-CoA carboxylase biotin carboxyl carrier protein: PPUBIRD1_0609.
Acetoacetyl-CoA => Acetyl-CoA. 2 Acetyl-CoA <=> CoA + Acetoacetyl-CoA (R00238, EC 2.3.1.16, 2.3.1.9). Catalysed by acetyl-CoA C-acetyltransferase: PPUBIRD1_0632, PPUBIRD1_3436, PPUBIRD1_2008, PPUBIRD1_4333, atoB (PPUBIRD1_3599).
10-Formyltetrahydrofolate => 5,10-Methenyltetrahydrofolate. 5,10-Methenyltetrahydrofolate + H2O <=> 10-Formyltetrahydrofolate + H+ (R01655, EC 3.5.4.9). Catalysed by methylenetetrahydrofolate dehydrogenase (NADP+) / methenyltetrahydrofolate cyclohydrolase: PPUBIRD1_3388.
5,10-Methenyltetrahydrofolate => 5,10-Methylenetetrahydrofolate. 5,10-Methylenetetrahydrofolate + NADP+ <=> 5,10-Methenyltetrahydrofolate + NADPH (R01220, EC 1.5.1.5). Catalysed by methylenetetrahydrofolate dehydrogenase (NADP+) / methenyltetrahydrofolate cyclohydrolase: PPUBIRD1_3388.
5,10-Methylenetetrahydrofolate => 5-Methyltetrahydrofolate. 5-Methyltetrahydrofolate + NAD+ <=> 5,10-Methylenetetrahydrofolate + NADH + H+ (R07168, EC 1.5.1.54). Catalysed by methylenetetrahydrofolate reductase (NADH): PPUBIRD1_4762.
Acetyl-CoA <=> Acetyl phosphate. Acetyl-CoA + Orthophosphate <=> CoA + Acetyl phosphate (R00230, EC 2.3.1.8). Catalysed by phosphate acetyltransferase: pta (PPUBIRD1_0820).
Acetate => Acetyl-CoA. ATP + Acetate + CoA <=> AMP + Diphosphate + Acetyl-CoA (R00235, EC 6.2.1.1). Catalysed by acetyl-CoA synthetase: fadD (PPUBIRD1_3438), PPUBIRD1_4403, PPUBIRD1_1414.
